iPfu, Genome-scale metabolic model of Pyrococcus furiosus Strain DSM 3638 (zhanglab/GEM-iPfu): "Chloroalkane and chloroalkene degradation"
Organism: an organism or community that the file does not name
3 reactions and 3 genes.

1. trans-3-Chloro-2-propene-1-ol:NAD+ oxidoreductase (R05233), EC 1.1.1.1
   NAD + trans-3-Chloro-2-propene-1-ol => NADH + Proton (H+) + trans-3-Chloroallyl aldehyde  (cytosol)
   Genes: PF0608 and PF0075

2. cis-3-chloro-2-propene-1-ol:NAD+ oxidoreductase (R05234), EC 1.1.1.1
   NAD + cis-3-Chloro-2-propene-1-ol => NADH + Proton (H+) + cis-3-Chloroallyl aldehyde  (cytosol)
   Genes: PF0608 and PF0075

3. Chloroacetic acid halidohydrolase (R05287), EC 3.8.1.2, 3.8.1.3
   H2O + Chloroacetic acid => Glycolate + Hydrochloric acid  (cytosol)
   Genes: PF0463